nicotine degradation IV in an organism or community that the file does not name
Subsystem of AOryzifermentans (Anna-cell/mimeco), a genome-scale metabolic model of an organism or community that the file does not name. It holds 3 reactions and 1 gene.

1. N,N-dimethylaniline,NADPH:oxygen oxidoreductase(N-oxide-forming) (rxn02398_c0), EC 1.14.13.8, 1.13.12.11
   H+ + O2 + NADPH + N,N-Dimethylaniline ⇌ H2O + NADP + N,N-Dimethylaniline N-oxide  (cytosol)
   Genes: WP_089179624.1

2. N,N,N-trimethylamine,NADPH:oxygen oxidoreductase (N-oxide-forming) (rxn03899_c0), EC 1.14.13.8, 1.13.12.11
   O2 + NADH + (CH3)3N → H2O + NAD + (CH3)3NO  (cytosol)
   Genes: WP_089179624.1

3. tamoxifen,NADPH:oxygen oxidoreductase (N-oxide-forming) (rxn11794_c0), EC 1.14.13.8, 1.13.12.11
   O2 + NADPH + Tamoxifen ⇌ H2O + NADP + Tamoxifen N-oxide  (cytosol)
   Genes: WP_089179624.1